One subsystem of GCA_002959915.1 (dienerlab/2026_strain_course), a genome-scale metabolic model of an organism or community that the file does not name: 7 reactions and 1 gene.

reaction | equation | compartment | EC | gene rule | PMID
fumarate reductase | Fumarate + Menaquinol 8 => Succinate + Menaquinone 8 | cytosol | 1.3.5.1 | PPDE01000009_1_44 | -
fumarate reductase complex (i.e. FRD, involved in anaerobic respiration, repressed in aerobic respiration) | Succinate + Ubiquinone-8 => Fumarate + Ubiquinol-8 | cytosol | 1.3.5.1 | PPDE01000009_1_44 | -
fumarate reductase | Fumarate + 2-Demethylmenaquinol 8 => Succinate + 2-Demethylmenaquinone 8 | cytosol | 1.3.5.1 | PPDE01000009_1_44 | -
Succinic dehydrogenase | Succinate + Ubiquinone-6 => Fumarate + Ubiquinol-6 | cytosol | 1.3.5.1 | PPDE01000009_1_44 | -
fumarate reductase | Fumarate + Menaquinol6 => Succinate + Menaquinone6 | cytosol | 1.3.5.1 | PPDE01000009_1_44 | -
succinate dehydrogenase (menaquinol 7:0 proton) | Fumarate [cytosol] + mql7 [extracellular space] <=> Succinate [cytosol] + Menaquinone 7 [extracellular space] | several | 1.3.5.1 | PPDE01000009_1_44 | -
succinate dehydrogenase (methylmenaquinol 7: 0proton) | Fumarate [cytosol] + methymenaquinol 7 [extracellular space] => Succinate [cytosol] + methylmenaquinone 7 [extracellular space] | several | 1.3.5.1 | PPDE01000009_1_44 | -

Subsystem: succinate to cytochrome c oxidase via plastocyanin